Reactions with no subsystem in [Clostridium] sp. CAG:269 (metagenomic species pangenome msp_0578) (part 2 of 2)
Subsystem of Gut microbiome atlas model msp_0578, a genome-scale metabolic model of [Clostridium] sp. CAG:269 (metagenomic species pangenome msp_0578). It holds 399 reactions.

205. 3-oxoacyl-[acyl-carrier-protein] reductase (n-C14:1) (rxn07989), EC 1.1.1.100
   NADPH + H+ + 3-oxo-cis-myristol-7-eoyl-[acyl-carrier protein] => NADP + (R)-3-hydroxy-cis-myristol-7-eoyl-[acyl-carrier protein]  (cytosol)

206. 3-oxoacyl-[acyl-carrier-protein] reductase (n-C16:1) (rxn07991), EC 1.1.1.100
   NADPH + H+ + 3-oxo-cis-palm-9-eoyl-[acyl-carrier protein] => NADP + (R)-3-hydroxy-cis-palm-9-eoyl-[acyl-carrier protein]  (cytosol)

207. 3-oxoacyl-[acyl-carrier-protein] reductase (n-C18:0) (rxn07992), EC 1.1.1.100
   NADPH + H+ + 3-Oxooctadecanoyl-[acyl-carrier protein] => NADP + R-3-Hydroxyoctadecanoyl-acyl-carrierprotein-  (cytosol)

208. 3-oxoacyl-[acyl-carrier-protein] reductase (n-C18:1) (rxn07993), EC 1.1.1.100
   NADPH + H+ + 3-oxo-cis-vacc-11-enoyl-[acyl-carrier protein] => NADP + (R)-3-hydroxy-cis-vacc-11-enoyl-[acyl-carrier protein]  (cytosol)

209. 3-oxoacyl-[acyl-carrier-protein] reductase (n-C4:0) (rxn07994), EC 1.1.1.100
   NADPH + H+ + Acetoacetyl-ACP => NADP + (R)-3-Hydroxyacyl-[acyl-carrier protein]  (cytosol)

210. diacylglycerol kinase (n-C12:0) (rxn08294), EC 2.7.1.107
   ATP + 1,2-Diacyl-sn-glycerol didodecanoyl => ADP + 1,2-didodecanoyl-sn-glycerol 3-phosphate  (cytosol)

211. diacylglycerol kinase (n-C14:0) (rxn08295), EC 2.7.1.107
   ATP + 1,2-Diacyl-sn-glycerol ditetradecanoyl => ADP + 1,2-ditetradecanoyl-sn-glycerol 3-phosphate  (cytosol)

212. diacylglycerol kinase (n-C14:1) (rxn08296), EC 2.7.1.107
   ATP + 1,2-Diacyl-sn-glycerol ditetradec-7-enoyl => ADP + 1,2-ditetradec-7-enoyl-sn-glycerol 3-phosphate  (cytosol)

213. 1-tetradec-7-enoyl-sn-glycerol 3-phosphate O-acyltransferase (n-C14:1) (rxn08085), EC 2.3.1.51
   Tetradecenoyl-ACP + 1-tetradec-7-enoyl-sn-glycerol 3-phosphate <=> ACP + 1,2-ditetradec-7-enoyl-sn-glycerol 3-phosphate  (cytosol)

214. acyl-[acyl-carrier-protein] synthetase (n-C14:0) (rxn08014), EC 6.2.1.20
   ATP + H+ + Myristic acid + ACP <=> PPi + AMP + Myristoyl-ACP  (cytosol)

215. 1-tetradecanoyl-sn-glycerol 3-phosphate O-acyltransferase (n-C14:0) (rxn08084), EC 2.3.1.51
   Myristoyl-ACP + 1-tetradecanoyl-sn-glycerol 3-phosphate => ACP + 1,2-ditetradecanoyl-sn-glycerol 3-phosphate  (cytosol)

216. acyl-[acyl-carrier-protein] synthetase  (n-C14:1) (rxn08015), EC 6.2.1.20
   ATP + H+ + ACP + tetradecenoate <=> PPi + AMP + Tetradecenoyl-ACP  (cytosol)

217. fatty-acyl-ACP hydrolase (rxn08435), EC 3.1.2.14
   H2O + Tetradecenoyl-ACP => H+ + ACP + tetradecenoate  (cytosol)

218. acyl-[acyl-carrier-protein] synthetase  (n-C16:0) (rxn08016), EC 6.2.1.20
   ATP + H+ + Palmitate + ACP <=> PPi + AMP + Palmitoyl-ACP  (cytosol)

219. 1-hexadecanoyl-sn-glycerol 3-phosphate O-acyltransferase (n-C16:0) (rxn08086), EC 2.3.1.51
   Palmitoyl-ACP + 1-hexadecanoyl-sn-glycerol 3-phosphate => ACP + 1,2-dihexadecanoyl-sn-glycerol 3-phosphate  (cytosol)

220. acyl-[acyl-carrier-protein] synthetase  (n-C16:1) (rxn08017), EC 6.2.1.20
   ATP + H+ + ACP + hexadecenoate <=> PPi + AMP + Hexadecenoyl-ACP  (cytosol)

221. 1-hexadec-7-enoyl-sn-glycerol 3-phosphate O-acyltransferase (n-C16:1) (rxn08087), EC 2.3.1.51
   Hexadecenoyl-ACP + 1-hexadec-9-enoyl-sn-glycerol 3-phosphate => ACP + 1,2-dihexadec-9-enoyl-sn-glycerol 3-phosphate  (cytosol)

222. acyl-[acyl-carrier-protein] synthetase  (n-C18:1) (rxn08018), EC 6.2.1.20
   ATP + H+ + ACP + octadecenoate => PPi + AMP + Octadecenoyl-ACP  (cytosol)

223. 1-octadec-7-enoyl-sn-glycerol 3-phosphate O-acyltransferase (n-C18:1) (rxn08089), EC 2.3.1.51
   Octadecenoyl-ACP + 1-octadec-11-enoyl-sn-glycerol 3-phosphate <=> ACP + 1,2-dioctadec-11-enoyl-sn-glycerol 3-phosphate  (cytosol)

224. acyl-[acyl-carrier-protein] synthetase  (n-C12:0) (rxn08020), EC 6.2.1.20
   ATP + H+ + ddca + ACP <=> PPi + AMP + Dodecanoyl-ACP  (cytosol)

225. 1-tetradecanoyl-sn-glycerol 3-phosphate O-acyltransferase (n-C12:0) (rxn08083), EC 2.3.1.51
   Dodecanoyl-ACP + 1-dodecanoyl-sn-glycerol 3-phosphate => ACP + 1,2-didodecanoyl-sn-glycerol 3-phosphate  (cytosol)

226. acyl-[acyl-carrier-protein] synthetase  (n-C8:0) (rxn08022), EC 6.2.1.20
   ATP + H+ + octanoate + ACP <=> PPi + AMP + Octanoyl-ACP  (cytosol)

227. glycerol-3-phosphate acyltransferase (C14:1) (rxn08548), EC 2.3.1.15
   Glycerol-3-phosphate + Tetradecenoyl-ACP <=> ACP + 1-tetradec-7-enoyl-sn-glycerol 3-phosphate  (cytosol)

228. glycerol-3-phosphate acyltransferase (C18:1) (rxn08552), EC 2.3.1.15
   Glycerol-3-phosphate + Octadecenoyl-ACP <=> ACP + 1-octadec-11-enoyl-sn-glycerol 3-phosphate  (cytosol)

229. Lysophospholipase L1 (2-acylglycerophosphotidate, n-C18:1) (periplasm) (rxn08802), EC 3.1.1.5
   H2O + 1-octadec-11-enoyl-sn-glycerol 3-phosphate => H+ + Glycerol-3-phosphate + octadecenoate  (cytosol)

230. glycerol-3-phosphate acyltransferase (C12:0) (rxn08546), EC 2.3.1.15
   Glycerol-3-phosphate + Dodecanoyl-ACP => ACP + 1-dodecanoyl-sn-glycerol 3-phosphate  (cytosol)

231. Lysophospholipase L1 (2-acylglycerophosphotidate, n-C12:0) (periplasm) (rxn08796), EC 3.1.1.5
   H2O + 1-dodecanoyl-sn-glycerol 3-phosphate => H+ + Glycerol-3-phosphate + ddca  (cytosol)

232. glycerol-3-phosphate acyltransferase (C14:0) (rxn08547), EC 2.3.1.15
   Glycerol-3-phosphate + Myristoyl-ACP => ACP + 1-tetradecanoyl-sn-glycerol 3-phosphate  (cytosol)

233. Lysophospholipase L1 (2-acylglycerophosphotidate, n-C14:0) (periplasm) (rxn08797), EC 3.1.1.5
   H2O + 1-tetradecanoyl-sn-glycerol 3-phosphate => H+ + Glycerol-3-phosphate + Myristic acid  (cytosol)

234. glycerol-3-phosphate acyltransferase (C16:0) (rxn08549), EC 2.3.1.15
   Glycerol-3-phosphate + Palmitoyl-ACP => ACP + 1-hexadecanoyl-sn-glycerol 3-phosphate  (cytosol)

235. Lysophospholipase L1 (2-acylglycerophosphotidate, n-C16:0) (periplasm) (rxn08799), EC 3.1.1.5
   H2O + 1-hexadecanoyl-sn-glycerol 3-phosphate => H+ + Glycerol-3-phosphate + Palmitate  (cytosol)

236. glycerol-3-phosphate acyltransferase (C16:1) (rxn08550), EC 2.3.1.15
   Glycerol-3-phosphate + Hexadecenoyl-ACP => ACP + 1-hexadec-9-enoyl-sn-glycerol 3-phosphate  (cytosol)

237. Lysophospholipase L1 (2-acylglycerophosphotidate, n-C16:1) (periplasm) (rxn08800), EC 3.1.1.5
   H2O + 1-hexadec-9-enoyl-sn-glycerol 3-phosphate => H+ + Glycerol-3-phosphate + hexadecenoate  (cytosol)

238. glycerol-3-phosphate acyltransferase (C18:0) (rxn08551), EC 2.3.1.15
   Glycerol-3-phosphate + Octadecanoyl-ACP => ACP + 1-octadecanoyl-sn-glycerol 3-phosphate  (cytosol)

239. 1-octadecanoyl-sn-glycerol 3-phosphate O-acyltransferase (n-C18:0) (rxn08088), EC 2.3.1.51
   Octadecanoyl-ACP + 1-octadecanoyl-sn-glycerol 3-phosphate => ACP + 1,2-dioctadecanoyl-sn-glycerol 3-phosphate  (cytosol)

240. Lysophospholipase L1 (2-acylglycerophosphotidate, n-C18:0) (periplasm) (rxn08801), EC 3.1.1.5
   H2O + 1-octadecanoyl-sn-glycerol 3-phosphate => H+ + Glycerol-3-phosphate + ocdca  (cytosol)

241. palmitoyl-glycerol-3-phosphate O-acyltransferase (rxn10202), EC 2.3.1.15
   Glycerol-3-phosphate + Palmitoyl-CoA => CoA + 1-hexadecanoyl-sn-glycerol 3-phosphate  (cytosol)

242. palmitoyl-1-acylglycerol-3-phosphate O-acyltransferase (rxn10211), EC 2.3.1.51
   Palmitoyl-CoA + 1-hexadecanoyl-sn-glycerol 3-phosphate => CoA + 1,2-dihexadecanoyl-sn-glycerol 3-phosphate  (cytosol)

243. myristoyl-glycerol-3-phosphate O-acyltransferase (rxn10203), EC 2.3.1.15
   Glycerol-3-phosphate + Myristoyl-CoA => CoA + 1-tetradecanoyl-sn-glycerol 3-phosphate  (cytosol)

244. myristoyl-1-acylglycerol-3-phosphate O-acyltransferase (rxn10212), EC 2.3.1.51
   Myristoyl-CoA + 1-tetradecanoyl-sn-glycerol 3-phosphate => CoA + 1,2-ditetradecanoyl-sn-glycerol 3-phosphate  (cytosol)

245. 2-acyl-glycerophospho-ethanolamine acyltransferase (n-C18:0) (rxn07951), EC 2.3.1.40
   ATP + H+ + ocdca + 2-Acyl-sn-glycero-3-phosphoethanolamine (n-C18:0) => PPi + AMP + phosphatidylethanolamine dioctadecanoyl  (cytosol)

246. 2-acyl-glycerophospho-glycerol acyltransferase (n-C18:0) (rxn07965), EC 2.3.1.40
   ATP + H+ + ocdca + 2-Acyl-sn-glycero-3-phosphoglycerol octadecanoyl => PPi + AMP + Phosphatidylglycerol dioctadecanoyl  (cytosol)

247. fatty-acid-CoA ligase (octadecanoate transport via vectoral Co-A coupling) (rxn08454), EC 6.2.1.3
   ATP + CoA + H+ + ocdca => PPi + AMP + strcoa  (cytosol)

248. stearoyl-1-acylglycerol-3-phosphate O-acyltransferase (rxn10213), EC 2.3.1.51
   strcoa + 1-octadecanoyl-sn-glycerol 3-phosphate => CoA + 1,2-dioctadecanoyl-sn-glycerol 3-phosphate  (cytosol)

249. 2-acyl-glycerophospho-ethanolamine acyltransferase (n-C16:1) (rxn07950), EC 2.3.1.40
   ATP + H+ + hexadecenoate + 2-Acyl-sn-glycero-3-phosphoethanolamine hexadec-9-enoyl => PPi + AMP + phosphatidylethanolamine dihexadec-9enoyl  (cytosol)

250. 2-acyl-glycerophospho-glycerol acyltransferase (n-C16:1) (rxn07964), EC 2.3.1.40
   ATP + H+ + hexadecenoate + 2-Acyl-sn-glycero-3-phosphoglycerol hexadec-9-enoyl => PPi + AMP + Phosphatidylglycerol dihexadec-9-enoyl  (cytosol)

251. fatty-acid-CoA ligase (hexadecenoate transport via vectoral Co-A coupling) (rxn08453), EC 6.2.1.3
   ATP + CoA + H+ + hexadecenoate => PPi + AMP + Hexadecenoyl-CoA  (cytosol)

252. 2-acyl-glycerophospho-ethanolamine acyltransferase (n-C16:0) (rxn07949), EC 2.3.1.40
   ATP + H+ + Palmitate + 2-Acyl-sn-glycero-3-phosphoethanolamine (n-C16:0) => PPi + AMP + phosphatidylethanolamine dihexadecanoyl  (cytosol)

253. 2-acyl-glycerophospho-glycerol acyltransferase (n-C16:0) (rxn07963), EC 2.3.1.40
   ATP + H+ + Palmitate + 2-Acyl-sn-glycero-3-phosphoglycerol hexadecanoyl => PPi + AMP + Phosphatidylglycerol dihexadecanoyl  (cytosol)

254. 2-acyl-glycerophospho-ethanolamine acyltransferase (n-C14:0) (rxn07947), EC 2.3.1.40
   ATP + H+ + Myristic acid + 2-Acyl-sn-glycero-3-phosphoethanolamine tetradecanoyl => PPi + AMP + phosphatidylethanolamine ditetradecanoyl  (cytosol)

255. 2-acyl-glycerophospho-glycerol acyltransferase (n-C14:0) (rxn07961), EC 2.3.1.40
   ATP + H+ + Myristic acid + 2-Acyl-sn-glycero-3-phosphoglycerol tetradecanoyl => PPi + AMP + Phosphatidylglycerol ditetradecanoyl  (cytosol)

256. 2-acyl-glycerophospho-ethanolamine acyltransferase (n-C12:0) (rxn07946), EC 2.3.1.40
   ATP + H+ + ddca + 2-Acyl-sn-glycero-3-phosphoethanolamine dodecanoyl => PPi + AMP + phosphatidylethanolamine didodecanoyl  (cytosol)

257. 2-acyl-glycerophospho-glycerol acyltransferase (n-C12:0) (rxn07960), EC 2.3.1.40
   ATP + H+ + ddca + 2-Acyl-sn-glycero-3-phosphoglycerol dodecanoyl => PPi + AMP + Phosphatidylglycerol didodecanoyl  (cytosol)

258. fatty-acid-CoA ligase (dodecanoate transport via vectoral Co-A coupling) (rxn08449), EC 6.2.1.3
   ATP + CoA + H+ + ddca => PPi + AMP + Lauroyl-CoA  (cytosol)

259. 2-acyl-glycerophospho-ethanolamine acyltransferase (n-C18:1) (rxn07952), EC 2.3.1.40
   ATP + H+ + octadecenoate + 2-Acyl-sn-glycero-3-phosphoethanolamine octadec-11-enoyl => PPi + AMP + phosphatidylethanolamine dioctadec-11-enoyl  (cytosol)

260. 2-acyl-glycerophospho-glycerol acyltransferase (n-C18:1) (rxn07966), EC 2.3.1.40
   ATP + H+ + octadecenoate + 2-Acyl-sn-glycero-3-phosphoglycerol octadec-11-enoyl => PPi + AMP + Phosphatidylglycerol dioctadec-11-enoyl  (cytosol)

261. fatty-acid-CoA ligase (octadecenoate transport via vectoral Co-A coupling) (rxn08455), EC 6.2.1.3
   ATP + CoA + H+ + octadecenoate => PPi + AMP + Octadecenoyl-CoA  (cytosol)

262. Lysophospholipase L1 (2-acylglycerophosphotidate, n-C14:1) (periplasm) (rxn08798), EC 3.1.1.5
   H2O + 1-tetradec-7-enoyl-sn-glycerol 3-phosphate => H+ + Glycerol-3-phosphate + tetradecenoate  (cytosol)

263. 2-acyl-glycerophospho-ethanolamine acyltransferase (n-C14:1) (rxn07948), EC 2.3.1.40
   ATP + H+ + tetradecenoate + 2-Acyl-sn-glycero-3-phosphoethanolamine tetradec-7-enoyl => PPi + AMP + phosphatidylethanolamine ditetradec-7-enoyl  (cytosol)

264. 2-acyl-glycerophospho-glycerol acyltransferase (n-C14:1) (rxn07962), EC 2.3.1.40
   ATP + H+ + tetradecenoate + 2-Acyl-sn-glycero-3-phosphoglycerol tetradec-7-enoyl => PPi + AMP + Phosphatidylglycerol ditetradec-7-enoyl  (cytosol)

265. fatty-acid-CoA ligase (tetradecenoate transport via vectoral Co-A coupling) (rxn08451), EC 6.2.1.3
   ATP + CoA + H+ + tetradecenoate => PPi + AMP + Tetradecenoyl-CoA  (cytosol)

266. fatty-acyl-ACP hydrolase (rxn09455), EC 3.1.2.14
   H2O + Octadecenoyl-ACP => H+ + ACP + octadecenoate  (cytosol)

267. fatty-acyl-ACP hydrolase (rxn08437), EC 3.1.2.14
   H2O + Hexadecenoyl-ACP => H+ + ACP + hexadecenoate  (cytosol)

268. diacylglycerol kinase (n-C16:0) (rxn08297), EC 2.7.1.107
   ATP + 1,2-Diacyl-sn-glycerol dihexadecanoyl => ADP + 1,2-dihexadecanoyl-sn-glycerol 3-phosphate  (cytosol)

269. diacylglycerol kinase (n-C16:1) (rxn08298), EC 2.7.1.107
   ATP + 1,2-Diacyl-sn-glycerol dihexadec-9-enoyl => ADP + 1,2-dihexadec-9-enoyl-sn-glycerol 3-phosphate  (cytosol)

270. diacylglycerol kinase (n-C18:0) (rxn08299), EC 2.7.1.107
   ATP + 1,2-Diacyl-sn-glycerol dioctadecanoyl => ADP + 1,2-dioctadecanoyl-sn-glycerol 3-phosphate  (cytosol)

271. diacylglycerol kinase (n-C18:1) (rxn08300), EC 2.7.1.107
   ATP + 1,2-Diacyl-sn-glycerol dioctadec-11-enoyl => ADP + 1,2-dioctadec-11-enoyl-sn-glycerol 3-phosphate  (cytosol)

272. enoyl-[acyl-carrier-protein] reductase (NADH) (n-C12:1) (rxn08386), EC 1.3.1.9
   NADH + H+ + trans-3-cis-5-dodecenoyl-[acyl-carrier protein] => NAD + cis-dodec-5-enoyl-[acyl-carrier protein]  (cytosol)

273. enoyl-[acyl-carrier-protein] reductase (NADPH) (n-C12:1) (rxn08387), EC 1.3.1.10
   NADPH + H+ + trans-3-cis-5-dodecenoyl-[acyl-carrier protein] => NADP + cis-dodec-5-enoyl-[acyl-carrier protein]  (cytosol)

274. enoyl-[acyl-carrier-protein] reductase (NADH) (n-C14:1) (rxn08390), EC 1.3.1.9
   NADH + H+ + trans-3-cis-7-myristoleoyl-[acyl-carrier protein] => NAD + Tetradecenoyl-ACP  (cytosol)

275. enoyl-[acyl-carrier-protein] reductase (NADPH) (n-C14:1) (rxn08391), EC 1.3.1.10
   NADPH + H+ + trans-3-cis-7-myristoleoyl-[acyl-carrier protein] => NADP + Tetradecenoyl-ACP  (cytosol)

276. enoyl-[acyl-carrier-protein] reductase (NADH) (n-C16:1) (rxn08394), EC 1.3.1.9
   NADH + H+ + trans-3-cis-9-palmitoleoyl-[acyl-carrier protein] => NAD + Hexadecenoyl-ACP  (cytosol)

277. enoyl-[acyl-carrier-protein] reductase (NADPH) (n-C16:1) (rxn08395), EC 1.3.1.10
   NADPH + H+ + trans-3-cis-9-palmitoleoyl-[acyl-carrier protein] => NADP + Hexadecenoyl-ACP  (cytosol)

278. enoyl-[acyl-carrier-protein] reductase (NADH) (n-C18:0) (rxn08396), EC 1.3.1.9
   NADH + H+ + trans-octadec-2-enoyl-[acyl-carrier protein] => NAD + Octadecanoyl-ACP  (cytosol)

279. enoyl-[acyl-carrier-protein] reductase (NADPH) (n-C18:0) (rxn08397), EC 1.3.1.10
   NADPH + H+ + trans-octadec-2-enoyl-[acyl-carrier protein] => NADP + Octadecanoyl-ACP  (cytosol)

280. enoyl-[acyl-carrier-protein] reductase (NADH) (n-C18:1) (rxn08398), EC 1.3.1.9
   NADH + H+ + trans-3-cis-11-vacceoyl-[acyl-carrier protein] => NAD + Octadecenoyl-ACP  (cytosol)

281. enoyl-[acyl-carrier-protein] reductase (NADPH) (n-C18:1) (rxn08399), EC 1.3.1.10
   NADPH + H+ + trans-3-cis-11-vacceoyl-[acyl-carrier protein] => NADP + Octadecenoyl-ACP  (cytosol)

282. fatty-acid-CoA ligase (decanoate transport via vectoral Co-A coupling) (rxn08448), EC 6.2.1.3
   ATP + CoA + H+ + Decanoate => PPi + AMP + Decanoyl-CoA  (cytosol)

283. fatty-acid-CoA ligase (hexanoate transport via vectoral Co-A coupling) (rxn08456), EC 6.2.1.3
   ATP + CoA + H+ + Hexanoate => PPi + AMP + Hexanoyl-CoA  (cytosol)

284. fatty-acid-CoA ligase (octanoate transport via vectoral Co-A coupling) (rxn08457), EC 6.2.1.3
   ATP + CoA + H+ + octanoate => PPi + AMP + Octanoyl-CoA  (cytosol)

285. Lysophospholipase L1 (2-acylglycerophosphoethanolamine, n-C12:0) (periplasm) (rxn08803), EC 3.1.1.5
   H2O + 1-Acyl-sn-glycero-3-phosphoethanolamine dodecanoyl => H+ + Glycerophosphoethanolamine + ddca  (cytosol)

286. Lysophospholipase L1 (2-acylglycerophosphoethanolamine, n-C14:0) (periplasm) (rxn08804), EC 3.1.1.5
   H2O + 1-Acyl-sn-glycero-3-phosphoethanolamine tetradecanoyl => H+ + Glycerophosphoethanolamine + Myristic acid  (cytosol)

287. Lysophospholipase L1 (2-acylglycerophosphoethanolamine, n-C14:1) (periplasm) (rxn08805), EC 3.1.1.5
   H2O + 1-Acyl-sn-glycero-3-phosphoethanolamine tetradec-7-enoyl => H+ + Glycerophosphoethanolamine + tetradecenoate  (cytosol)

288. Lysophospholipase L1 (2-acylglycerophosphoethanolamine, n-C16:0) (periplasm) (rxn08806), EC 3.1.1.5
   H2O + 1-Acyl-sn-glycero-3-phosphoethanolamine hexadecanoyl => H+ + Palmitate + Glycerophosphoethanolamine  (cytosol)

289. Lysophospholipase L1 (2-acylglycerophosphoethanolamine, n-C16:1) (periplasm) (rxn08807), EC 3.1.1.5
   H2O + 1-Acyl-sn-glycero-3-phosphoethanolamine hexadec-9-enoyl => H+ + Glycerophosphoethanolamine + hexadecenoate  (cytosol)

290. Lysophospholipase L1 (2-acylglycerophosphoethanolamine, n-C18:0) (periplasm) (rxn08808), EC 3.1.1.5
   H2O + H+ + L-2-Lysophosphatidylethanolamine => Glycerophosphoethanolamine + ocdca  (cytosol)

291. Lysophospholipase L1 (2-acylglycerophosphoethanolamine, n-C18:1) (periplasm) (rxn08809), EC 3.1.1.5
   H2O + L-2-Lysophosphatidylethanolamine => H+ + Glycerophosphoethanolamine + octadecenoate  (cytosol)

292. Lysophospholipase L1 (2-acylglycerophosphoglycerol, n-C12:0) (periplasm) (rxn08810), EC 3.1.1.5
   H2O + 1-Acyl-sn-glycero-3-phosphoglycerol dodecanoyl => H+ + ddca + Glycerophosphoglycerol  (cytosol)

293. Lysophospholipase L1 (2-acylglycerophosphoglycerol, n-C14:0) (periplasm) (rxn08811), EC 3.1.1.5
   H2O + 1-Acyl-sn-glycero-3-phosphoglycerol tetradecanoyl => H+ + Glycerophosphoglycerol + Myristic acid  (cytosol)

294. Lysophospholipase L1 (2-acylglycerophosphoglycerol, n-C14:1) (periplasm) (rxn08812), EC 3.1.1.5
   H2O + 1-Acyl-sn-glycero-3-phosphoglycerol tetradec-7-enoyl => H+ + Glycerophosphoglycerol + tetradecenoate  (cytosol)

295. Lysophospholipase L1 (2-acylglycerophosphoglycerol, n-C16:0) (periplasm) (rxn08813), EC 3.1.1.5
   H2O + 1-Acyl-sn-glycero-3-phosphoglycerol hexadecanoyl => H+ + Palmitate + Glycerophosphoglycerol  (cytosol)

296. Lysophospholipase L1 (2-acylglycerophosphoglycerol, n-C16:1) (periplasm) (rxn08814), EC 3.1.1.5
   H2O + 1-Acyl-sn-glycero-3-phosphoglycerol hexadec-9-enoyl => H+ + Glycerophosphoglycerol + hexadecenoate  (cytosol)

297. Lysophospholipase L1 (2-acylglycerophosphoglycerol, n-C18:0) (periplasm) (rxn08815), EC 3.1.1.5
   H2O + 1-Acyl-sn-glycero-3-phosphoglycerol octadecanoyl => H+ + ocdca + Glycerophosphoglycerol  (cytosol)

298. Lysophospholipase L1 (2-acylglycerophosphoglycerol, n-C18:1) (periplasm) (rxn08816), EC 3.1.1.5
   H2O + 1-Acyl-sn-glycero-3-phosphoglycerol octadec-11-enoyl => H+ + Glycerophosphoglycerol + octadecenoate  (cytosol)

299. Lysophospholipase L2 (2-acylglycerophosphotidate, n-C12:0) (rxn08817), EC 3.1.1.5
   H2O + 2-dodecanoyl-sn-glycerol 3-phosphate => H+ + Glycerol-3-phosphate + ddca  (cytosol)

300. Lysophospholipase L2 (2-acylglycerophosphotidate, n-C14:0) (rxn08818), EC 3.1.1.5
   H2O + 2-tetradecanoyl-sn-glycerol 3-phosphate => H+ + Glycerol-3-phosphate + Myristic acid  (cytosol)

301. Lysophospholipase L2 (2-acylglycerophosphotidate, n-C14:1) (rxn08819), EC 3.1.1.5
   H2O + 2-tetradec-7-enoyl-sn-glycerol 3-phosphate => H+ + Glycerol-3-phosphate + tetradecenoate  (cytosol)

302. Lysophospholipase L2 (2-acylglycerophosphotidate, n-C16:0) (rxn08820), EC 3.1.1.5
   H2O + 2-hexadecanoyl-sn-glycerol 3-phosphate => H+ + Glycerol-3-phosphate + Palmitate  (cytosol)

303. Lysophospholipase L2 (2-acylglycerophosphotidate, n-C16:1) (rxn08821), EC 3.1.1.5
   H2O + 2-hexadec-9-enoyl-sn-glycerol 3-phosphate => H+ + Glycerol-3-phosphate + hexadecenoate  (cytosol)

304. Lysophospholipase L2 (2-acylglycerophosphotidate, n-C18:0) (rxn08822), EC 3.1.1.5
   H2O + 2-octadecanoyl-sn-glycerol 3-phosphate => H+ + Glycerol-3-phosphate + ocdca  (cytosol)

305. Lysophospholipase L2 (2-acylglycerophosphotidate, n-C18:1) (rxn08823), EC 3.1.1.5
   H2O + 2-octadec-11-enoyl-sn-glycerol 3-phosphate => H+ + Glycerol-3-phosphate + octadecenoate  (cytosol)

306. Lysophospholipase L2 (2-acylglycerophosphoethanolamine, n-C12:0) (rxn08838), EC 3.1.1.5
   H2O + 2-Acyl-sn-glycero-3-phosphoethanolamine dodecanoyl => H+ + Glycerophosphoethanolamine + ddca  (cytosol)

307. Lysophospholipase L2 (2-acylglycerophosphoethanolamine, n-C14:0) (rxn08839), EC 3.1.1.5
   H2O + 2-Acyl-sn-glycero-3-phosphoethanolamine tetradecanoyl => H+ + Glycerophosphoethanolamine + Myristic acid  (cytosol)

308. Lysophospholipase L2 (2-acylglycerophosphoethanolamine, n-C14:1) (rxn08840), EC 3.1.1.5
   H2O + 2-Acyl-sn-glycero-3-phosphoethanolamine tetradec-7-enoyl => H+ + Glycerophosphoethanolamine + tetradecenoate  (cytosol)

309. Lysophospholipase L2 (2-acylglycerophosphoethanolamine, n-C16:0) (rxn08841), EC 3.1.1.5
   H2O + 2-Acyl-sn-glycero-3-phosphoethanolamine (n-C16:0) => H+ + Palmitate + Glycerophosphoethanolamine  (cytosol)

310. Lysophospholipase L2 (2-acylglycerophosphoethanolamine, n-C16:1) (rxn08842), EC 3.1.1.5
   H2O + 2-Acyl-sn-glycero-3-phosphoethanolamine hexadec-9-enoyl => H+ + Glycerophosphoethanolamine + hexadecenoate  (cytosol)

311. Lysophospholipase L2 (2-acylglycerophosphoethanolamine, n-C18:0) (rxn08843), EC 3.1.1.5
   H2O + 2-Acyl-sn-glycero-3-phosphoethanolamine (n-C18:0) => H+ + Glycerophosphoethanolamine + ocdca  (cytosol)

312. Lysophospholipase L2 (2-acylglycerophosphoethanolamine, n-C18:1) (rxn08844), EC 3.1.1.5
   H2O + 2-Acyl-sn-glycero-3-phosphoethanolamine octadec-11-enoyl => H+ + Glycerophosphoethanolamine + octadecenoate  (cytosol)

313. Lysophospholipase L2 (2-acylglycerophosphoglycerol, n-C12:0) (rxn08845), EC 3.1.1.5
   H2O + 2-Acyl-sn-glycero-3-phosphoglycerol dodecanoyl => H+ + ddca + Glycerophosphoglycerol  (cytosol)

314. Lysophospholipase L2 (2-acylglycerophosphoglycerol, n-C14:0) (rxn08846), EC 3.1.1.5
   H2O + 2-Acyl-sn-glycero-3-phosphoglycerol tetradecanoyl => H+ + Glycerophosphoglycerol + Myristic acid  (cytosol)

315. Lysophospholipase L2 (2-acylglycerophosphoglycerol, n-C14:1) (rxn08847), EC 3.1.1.5
   H2O + 2-Acyl-sn-glycero-3-phosphoglycerol tetradec-7-enoyl => H+ + Glycerophosphoglycerol + tetradecenoate  (cytosol)

316. Lysophospholipase L2 (2-acylglycerophosphoglycerol, n-C16:0) (rxn08848), EC 3.1.1.5
   H2O + 2-Acyl-sn-glycero-3-phosphoglycerol hexadecanoyl => H+ + Palmitate + Glycerophosphoglycerol  (cytosol)

317. Lysophospholipase L2 (2-acylglycerophosphoglycerol, n-C16:1) (rxn08849), EC 3.1.1.5
   H2O + 2-Acyl-sn-glycero-3-phosphoglycerol hexadec-9-enoyl => H+ + Glycerophosphoglycerol + hexadecenoate  (cytosol)

318. Lysophospholipase L2 (2-acylglycerophosphoglycerol, n-C18:0) (rxn08850), EC 3.1.1.5
   H2O + 2-Acyl-sn-glycero-3-phosphoglycerol octadecanoyl => H+ + ocdca + Glycerophosphoglycerol  (cytosol)

319. Lysophospholipase L2 (2-acylglycerophosphoglycerol, n-C18:1) (rxn08851), EC 3.1.1.5
   H2O + 2-Acyl-sn-glycero-3-phosphoglycerol octadec-11-enoyl => H+ + Glycerophosphoglycerol + octadecenoate  (cytosol)

320. Lysyl-tRNA synthetase (rxn08857), EC 6.1.1.6
   ATP + L-Lysine + H+ + tRNA(Lys) => PPi + AMP + L-Lysine-tRNA (Lys)  (cytosol)

321. murein L,D-carboxypeptidase (murein5px4p) (periplasm) (rxn08926), EC 3.4.17.13
   H2O + two disacharide linked murein units, pentapeptide crosslinked tetrapeptide (A2pm->D-ala) (middle of chain) <=> Ala-Ala + two disacharide linked murein units, tripeptide crosslinked tetrapeptide (A2pm->D-ala) (middle of chain)  (cytosol)

322. murein L,D-carboxypeptidase (murein5p5p) (periplasm) (rxn08928), EC 3.4.17.13
   H2O + two linked disacharide pentapeptide murein units (uncrosslinked, middle of chain) <=> Ala-Ala + two linked disacharide pentapeptide and tripeptide murein units (uncrosslinked, middle of chain)  (cytosol)

323. murein L,D-carboxypeptidase (murein5px3p) (periplasm) (rxn08930), EC 3.4.17.13
   H2O + two disacharide linked murein units, pentapeptide corsslinked tripeptide (A2pm->A2pm) (middle of chain) <=> Ala-Ala + two disacharide linked murein units, tripeptide crosslinked tripeptide (A2pm->A2pm) (middle of chain)  (cytosol)

324. 5'-nucleotidase (dIMP) (rxn09010), EC 3.1.3.5
   H2O + dIMP => Phosphate + H+ + Deoxyinosine  (cytosol)

325. Nucleoside triphosphate tripolyhydrolase (rxn09016), EC 3.1.5.1
   H2O + GTP => H+ + Guanosine + Triphosphate  (cytosol)

326. UDP-N-acetyl-D-glucosamine pyrophosphohydrolase (periplasm) (rxn09341), EC 3.6.1.45
   H2O + UDP-N-acetylglucosamine => UMP + N-Acetyl-D-glucosamine1-phosphate  (cytosol)

327. UDPgalactose pyrophosphohydrolase (rxn09348), EC 3.6.1.45
   H2O + UDP-galactose => UMP + D-Galactose 1-phosphate  (cytosol)

328. UDP-D-glucuronate pyrophosphohydrolase (periplasm) (rxn09355), EC 3.6.1.45
   H2O + UDPglucuronate => UMP + D-Glucuronate 1-phosphate  (cytosol)

329. L-sorbitol dehydrogenase (L-sorbose-producing) (rxn09395), EC 1.1.1.14
   NADH + H+ + L-Sorbose => NAD + D-Gulitol  (cytosol)

330. 1,4-alpha-glucan branching enzyme (rxn09399), EC 2.4.1.18
   Amylose <=> Glycogen  (cytosol)

331. cpd00155 phosphorylase (rxn05740), EC 2.4.1.1
   Phosphate + H+ + Glycogen <=> Glucose-1-phosphate + glycogen(n-1)  (cytosol)

332. glycogen phosphorylase (rxn10363), EC 2.4.1.1
   Phosphate + H+ + branching glycogen <=> Glucose-1-phosphate + glycogen(n-1)branch  (cytosol)

333. glycogen synthase (UDPGlc) (rxn09398), EC 2.4.1.11
   UDP-glucose + glycogen(n-1) <=> UDP + Glycogen  (cytosol)

334. 1,4-alpha-glucan branching enzyme (glycogen -> bglycogen) (rxn08605), EC 2.4.1.18
   Glycogen <=> branching glycogen  (cytosol)

335. glutamate-5-semialdehyde dehydrogenase (rxn09412), EC 1.2.1.41
   NADH + L-Glutamyl 5-phosphate <=> NAD + Phosphate + L-Glutamate5-semialdehyde  (cytosol)

336. fatty-acid--CoA ligase (n-C26:0), peroxisomal (rxn09445), EC 6.2.1.3
   ATP + CoA + H+ + hexacosanoate => PPi + AMP + Hexacosanoyl-CoA  (cytosol)

337. fatty-acid--CoA ligase (n-C24:0), peroxisomal (rxn09446), EC 6.2.1.3
   ATP + CoA + H+ + tetracosanoate => PPi + AMP + Lignoceroyl-CoA  (cytosol)

338. fatty-acyl-ACP hydrolase (rxn09454), EC 3.1.2.14
   H2O + Octadecynoyl-ACP => H+ + ACP + octadecynoate  (cytosol)

339. fatty-acid--CoA ligase (octadecynoate) (rxn09447), EC 6.2.1.3
   ATP + CoA + H+ + octadecynoate => PPi + AMP + Octadecynoyl-CoA  (cytosol)

340. 4-amino-5-hydroxymethyl-2-methylpyrimidine synthetase (rxn09633)
   AIR => Phosphate + Glycolaldehyde + Toxopyrimidine  (cytosol)

341. cytosine 5-methyltransferase (rxn09888), EC 2.1.1.37
   S-Adenosyl-L-methionine + Cytosine => S-Adenosyl-homocysteine + H+ + 5-Methylcytosine  (cytosol)

342. alpha-amylase (rxn09952), EC 3.2.1.1
   Starch <=> Dextrin  (cytosol)

343. alpha-N-arabinofuranosidase (rxn09988), EC 3.2.1.55
   2 H2O + Arabinan <=> 3 L-Arabinose  (cytosol)

344. xylan 1,4-beta-xylosidase (rxn09995), EC 3.2.1.37
   H2O + 1,4-beta-D-Xylan <=> Xylose  (cytosol)

345. fatty-acid--CoA ligase (Iso-C16:1) (rxn10019), EC 6.2.1.3
   ATP + CoA + Fatty acid (Iso-C16:1) => PPi + AMP + Iso-C16:1 CoA  (cytosol)

346. fatty-acid--CoA ligase (anteiso-C17:1) (rxn10020), EC 6.2.1.3
   ATP + CoA + Fatty acid (Anteiso-C17:1) => PPi + AMP + Anteiso-C17:1 CoA  (cytosol)

347. fatty-acid--CoA ligase (Iso-C17:1) (rxn10021), EC 6.2.1.3
   ATP + CoA + Fatty acid (Iso-C17:1) => PPi + AMP + Iso-C17:1 CoA  (cytosol)

348. dCMP deaminase (CMP) (rxn10054), EC 3.5.4.12
   H2O + CMP + H+ => NH3 + UMP  (cytosol)

349. NAD kinase (dTTP) (rxn10060), EC 2.7.1.23
   NAD + TTP => NADP + dTDP  (cytosol)

350. CDP-glycerol:poly(glycerophosphate) glycerophosphotransferase (rxn10192), EC 2.7.8.12
   45 CDPglycerol + N-Acetyl-beta-D-mannosaminyl-1,4-N-acetyl-D- glucosaminyldiphosphoundecaprenol => 45 CMP + Prenol-45n teichoic acid  (cytosol)

351. Poly(glycerol-phosphate) alpha-glucosyltransferase (rxn10193), EC 2.4.1.52
   45 UDP-glucose + Prenol-45n teichoic acid => 45 UDP + Prenol-45n teichoic acid-glucose substituted  (cytosol)

352. Teichoic acid (unsubstituted) export (rxn10194), EC 3.6.3.40
   Prenol-45n teichoic acid + Peptidoglycan polymer (n-1 subunits) => Undecaprenylphosphate + glycerol teichoic acid (n=45), linked, unsubstituted  (cytosol)

353. Teichoic acid (D-alanine substituted) export (rxn10196), EC 3.6.3.40
   Prenol-45n teichoic acid-alanine substituted + Peptidoglycan polymer (n-1 subunits) => Undecaprenylphosphate + glycerol teichoic acid (n=45), linked, D-ala substituted  (cytosol)

354. isoheptadecanoyl-Diacylglycerol kinase (rxn10253), EC 2.7.1.107
   ATP + 1,2-Diisoheptadecanoyl-sn-glycerol => ADP + 1,2-diisoheptadecanoyl-sn-glycerol 3-phosphate  (cytosol)

355. anteisoheptadecanoyl-Diacylglycerol kinase (rxn10254), EC 2.7.1.107
   ATP + 1,2-Dianteisoheptadecanoyl-sn-glycerol => ADP + 1,2-dianteisoheptadecanoyl-sn-glycerol 3-phosphate  (cytosol)

356. isotetradecanoyl-Diacylglycerol kinase (rxn10255), EC 2.7.1.107
   ATP + 1,2-Diisotetradecanoyl-sn-glycerol => ADP + 1,2-diisotetradecanoyl-sn-glycerol 3-phosphate  (cytosol)

357. isopentadecanoyl-Diacylglycerol kinase (rxn10256), EC 2.7.1.107
   ATP + 1,2-Diisopentadecanoyl-sn-glycerol => ADP + 1,2-diisopentadecanoyl-sn-glycerol 3-phosphate  (cytosol)

358. anteisopentadecanoyl-Diacylglycerol kinase (rxn10257), EC 2.7.1.107
   ATP + 1,2-Dianteisopentadecanoyl-sn-glycerol => ADP + 1,2-dianteisopentadecanoyl-sn-glycerol 3-phosphate  (cytosol)

359. isohexadecanoyl-Diacylglycerol kinase (rxn10258), EC 2.7.1.107
   ATP + 1,2-Diisohexadecanoyl-sn-glycerol => ADP + 1,2-diisohexadecanoyl-sn-glycerol 3-phosphate  (cytosol)

360. palmitoyl-lipoteichoic acid synthesis (n=24), linked, unsubstituted (rxn10289), EC 2.7.8.12
   24 CDPglycerol + Diglucosyl-1,2 dipalmitoylglycerol => 24 CMP + Palmitoyllipoteichoic acid (n=24), linked, unsubstituted  (cytosol)

361. palmitoyl-lipoteichoic acid synthesis (n=24), linked, glucose substituted (rxn10298), EC 2.4.1.52
   24 UDP-glucose + Palmitoyllipoteichoic acid (n=24), linked, unsubstituted => 24 UDP + Palmitoyllipoteichoic acid (n=24), linked, glucose substituted  (cytosol)

362. myristoyl-lipoteichoic acid synthesis (n=24), linked, unsubstituted (rxn10290), EC 2.7.8.12
   24 CDPglycerol + Diglucosyl-1,2 dimyristoylglycerol => 24 CMP + Myristoyllipoteichoic acid (n=24), linked, unsubstituted  (cytosol)

363. myristoyl-lipoteichoic acid synthesis (n=24), linked, glucose substituted (rxn10299), EC 2.4.1.52
   24 UDP-glucose + Myristoyllipoteichoic acid (n=24), linked, unsubstituted => 24 UDP + Myristoyllipoteichoic acid (n=24), linked, glucose substituted  (cytosol)

364. stearoyl-lipoteichoic acid synthesis (n=24), linked, unsubstituted (rxn10291), EC 2.7.8.12
   24 CDPglycerol + Diglucosyl-1,2 distearoylglycerol => 24 CMP + Stearoyllipoteichoic acid (n=24), linked, unsubstituted  (cytosol)

365. stearoyl-lipoteichoic acid synthesis (n=24), linked, glucose substituted (rxn10300), EC 2.4.1.52
   24 UDP-glucose + Stearoyllipoteichoic acid (n=24), linked, unsubstituted => 24 UDP + Stearoyllipoteichoic acid (n=24), linked, glucose substituted  (cytosol)

366. isoheptadecanoyl-lipoteichoic acid synthesis (n=24), linked, unsubstituted (rxn10292), EC 2.7.8.12
   24 CDPglycerol + Diglucosyl-1,2 diisoheptadecanoylglycerol => 24 CMP + Isoheptadecanoyllipoteichoic acid (n=24), linked, unsubstituted  (cytosol)

367. isoheptadecanoyl-lipoteichoic acid synthesis (n=24), linked, glucose substituted (rxn10301), EC 2.4.1.52
   24 UDP-glucose + Isoheptadecanoyllipoteichoic acid (n=24), linked, unsubstituted => 24 UDP + Isoheptadecanoyllipoteichoic acid (n=24), linked, glucose substituted  (cytosol)

368. anteisoheptadecanoyl-lipoteichoic acid synthesis (n=24), linked, unsubstituted (rxn10293), EC 2.7.8.12
   24 CDPglycerol + Diglucosyl-1,2 dianteisoheptadecanoylglycerol => 24 CMP + Anteisoheptadecanoyllipoteichoic acid (n=24), linked, unsubstituted  (cytosol)

369. anteisoheptadecanoyl-lipoteichoic acid synthesis (n=24), linked, glucose substituted (rxn10302), EC 2.4.1.52
   24 UDP-glucose + Anteisoheptadecanoyllipoteichoic acid (n=24), linked, unsubstituted => 24 UDP + Anteisoheptadecanoyllipoteichoic acid (n=24), linked, glucose substituted  (cytosol)

370. isotetradecanoyl-lipoteichoic acid synthesis (n=24), linked, unsubstituted (rxn10294), EC 2.7.8.12
   24 CDPglycerol + Diglucosyl-1,2 diisotetradecanoylglycerol => 24 CMP + Isotetradecanoyllipoteichoic acid (n=24), linked, unsubstituted  (cytosol)

371. isotetradecanoyl-lipoteichoic acid synthesis (n=24), linked, glucose substituted (rxn10303), EC 2.4.1.52
   24 UDP-glucose + Isotetradecanoyllipoteichoic acid (n=24), linked, unsubstituted => 24 UDP + Isotetradecanoyllipoteichoic acid (n=24), linked, glucose substituted  (cytosol)

372. isopentadecanoyl-lipoteichoic acid synthesis (n=24), linked, unsubstituted (rxn10295), EC 2.7.8.12
   24 CDPglycerol + Diglucosyl-1,2 diisopentadecanoylglycerol => 24 CMP + Isopentadecanoyllipoteichoic acid (n=24), linked, unsubstituted  (cytosol)

373. isopentadecanoyl-lipoteichoic acid synthesis (n=24), linked, glucose substituted (rxn10304), EC 2.4.1.52
   24 UDP-glucose + Isopentadecanoyllipoteichoic acid (n=24), linked, unsubstituted => 24 UDP + Isopentadecanoyllipoteichoic acid (n=24), linked, glucose substituted  (cytosol)

374. anteisopentadecanoyl-lipoteichoic acid synthesis (n=24), linked, unsubstituted (rxn10296), EC 2.7.8.12
   24 CDPglycerol + Diglucosyl-1,2 dianteisopentadecanoylglycerol => 24 CMP + Anteisopentadecanoyllipoteichoic acid (n=24), linked, unsubstituted  (cytosol)

375. anteisopentadecanoyl-lipoteichoic acid synthesis (n=24), linked, glucose substituted (rxn10305), EC 2.4.1.52
   24 UDP-glucose + Anteisopentadecanoyllipoteichoic acid (n=24), linked, unsubstituted => 24 UDP + Anteisopentadecanoyllipoteichoic acid (n=24), linked, glucose substituted  (cytosol)

376. isohexadecanoyl-lipoteichoic acid synthesis (n=24), linked, unsubstituted (rxn10297), EC 2.7.8.12
   24 CDPglycerol + Diglucosyl-1,2 diisohexadecanoylglycerol => 24 CMP + Isohexadecanoyllipoteichoic acid (n=24), linked, unsubstituted  (cytosol)

377. isohexadecanoyl-lipoteichoic acid synthesis (n=24), linked, glucose substituted (rxn10306), EC 2.4.1.52
   24 UDP-glucose + Isohexadecanoyllipoteichoic acid (n=24), linked, unsubstituted => 24 UDP + Isohexadecanoyllipoteichoic acid (n=24), linked, glucose substituted  (cytosol)

378. fatty-acid--CoA ligase (Iso-C14:0) (rxn10404), EC 6.2.1.3
   ATP + CoA + H+ + fa1 => PPi + AMP + Iso-C14:0 CoA  (cytosol)

379. fatty-acid--CoA ligase (anteiso-C15:0) (rxn10405), EC 6.2.1.3
   ATP + CoA + H+ + fa4 => PPi + AMP + Anteiso-C15:0 CoA  (cytosol)

380. fatty-acid--CoA ligase (Iso-C15:0) (rxn10406), EC 6.2.1.3
   ATP + CoA + H+ + fa3 => PPi + AMP + Iso-C15:0 CoA  (cytosol)

381. fatty-acid--CoA ligase (Iso-C16:0) (rxn10407), EC 6.2.1.3
   ATP + CoA + H+ + fa6 => PPi + AMP + Iso-C16:0 CoA  (cytosol)

382. fatty-acid--CoA ligase (anteiso-C17:0) (rxn10408), EC 6.2.1.3
   ATP + CoA + H+ + fa12 => PPi + AMP + Anteiso-C17:0 CoA  (cytosol)

383. fatty-acid--CoA ligase (Iso-C17:0) (rxn10409), EC 6.2.1.3
   ATP + CoA + H+ + fa11 => PPi + AMP + Iso-C17:0 CoA  (cytosol)

384. S-Adenosyl-L-methionine:tRNA (guanine-N1-)-methyltransferase (rxn11548), EC 2.1.1.31
   S-Adenosyl-L-methionine + tRNA guanine => S-Adenosyl-homocysteine + H+ + tRNA containing N1-methylguanine  (cytosol)

385. S-Adenosyl-L-methionine:tRNA (guanine-N7-)-methyltransferase (rxn11550), EC 2.1.1.33
   S-Adenosyl-L-methionine + tRNA guanine => S-Adenosyl-homocysteine + tRNA containing N7-methylguanine  (cytosol)

386. rxn11599, EC 3.5.2.6
   H2O + Penicillin G => H+ + Benzylpenicilloic acid  (cytosol)

387. ferrochelatase (rxn12218)
   Fe2+ + Protoporphyrin <=> Heme + 2 H+  (cytosol)

388. Gly-Cys aminopeptidase (rxn12844), EC 3.4.11.2
   H2O + Gly-Cys => Glycine + L-Cysteine  (cytosol)

389. Gly-Leu aminopeptidase (rxn12845), EC 3.4.11.2
   H2O + Gly-Leu => Glycine + L-Leucine  (cytosol)

390. Gly-Phe aminopeptidase (rxn12846), EC 3.4.11.2
   H2O + Gly-Phe => Glycine + L-Phenylalanine  (cytosol)

391. Gly-Try aminopeptidase (rxn12847), EC 3.4.11.2
   H2O + Gly-Tyr => Glycine + L-Tyrosine  (cytosol)

392. 3-Hydroxybutyryl-CoA-hydratase (rxn13420)
   H2O + Crotonyl-CoA <=> 3-Hydroxybutyryl-CoA  (cytosol)

393. 3-Hydroxybutyryl-CoA-reductase (rxn13421)
   NAD + 3-Hydroxybutyryl-CoA <=> NADH + H+ + Acetoacetyl-CoA  (cytosol)

394. Peptidoglycan subunit synthesis (rxn13936)
   2 Undecaprenyl-diphospho-N-acetylmuramoyl--N-acetylglucosamine-L-ala-D-glu-meso-2-6-diaminopimeloyl-D-ala-D-ala => 2 H+ + 2 Bactoprenyl diphosphate + two linked disacharide pentapeptide murein units (uncrosslinked, middle of chain)  (cytosol)

395. [enzyme]-S-sulfanylcysteine:tRNA-uridine sulfurtransferase(ATP-hydrolysing) (rxn14132), EC 2.8.1.4
   ATP + tRNA uridine + C15812 <=> PPi + AMP + C15811 + tRNA containing s2U  (cytosol)

396. AMP,sulfite:(acceptor) oxidoreductase (rxn03371), EC 1.8.99.2
   AMP + Cytochrome c3+ + Selenite => 2 H+ + Cytochrome c2+ + Adenylylselenate  (cytosol)

397. AMP,sulfite:(acceptor) oxidoreductase (rxn13994), EC 1.8.99.2
   2 Cytochrome c2+ + Adenylylselenate => AMP + 2 Cytochrome c3+ + Selenite  (cytosol)

398. ATP:[protein]-L-tyrosine O-phosphotransferase (receptor-type) (rxn06181), EC 2.7.10.1, 2.7.10.2, 2.7.12.1, 2.7.12.2
   ATP + Protein tyrosine => ADP + Protein tyrosine phosphate  (cytosol)

399. Protein-tyrosine-phosphate phosphohydrolase (rxn06182), EC 3.1.3.48
   H2O + Protein tyrosine phosphate => Phosphate + H+ + Protein tyrosine  (cytosol)